One subsystem of Model Exported from COBRA Toolbox (ashi198/GSMM_internship), a genome-scale metabolic model of an organism or community that the file does not name: 9 reactions and 15 genes.

1. ATP:L-aspartate 4-phosphotransferase
   ATP + L-Aspartate <-> ADP + 4-Phospho-L-aspartate  (unknownCompartment1)
   Genes: WP_017106798.1 or WP_102296368.1 or WP_235800407.1 or WP_080585220.1
   Note: Included by getKEGGModelForOrganism (using HMMs)

2. ATP:sulfate adenylyltransferase
   ATP + Sulfate <-> Diphosphate + Adenylyl sulfate  (unknownCompartment1)
   Genes: WP_065584313.1 or WP_004735272.1
   Note: Included by getKEGGModelForOrganism (using HMMs)

3. 2,3,4,5-tetrahydrodipicolinate:NAD+ 4-oxidoreductase
   H2O + NAD+ + 2,3,4,5-Tetrahydrodipicolinate <-> NADH + H+ + (2S,4S)-4-Hydroxy-2,3,4,5-tetrahydrodipicolinate  (unknownCompartment1)
   Genes: WP_017106812.1
   Note: Included by getKEGGModelForOrganism (using HMMs)

4. 2,3,4,5-tetrahydrodipicolinate:NADP+ 4-oxidoreductase
   H2O + NADP+ + 2,3,4,5-Tetrahydrodipicolinate <-> NADPH + H+ + (2S,4S)-4-Hydroxy-2,3,4,5-tetrahydrodipicolinate  (unknownCompartment1)
   Genes: WP_017106812.1
   Note: Included by getKEGGModelForOrganism (using HMMs)

5. L-aspartate-4-semialdehyde hydro-lyase [adding pyruvate and cyclizing; (2S,4S)-4-hydroxy-2,3,4,5-tetrahydrodipicolinate-forming]
   Pyruvate + L-Aspartate 4-semialdehyde <-> H2O + (2S,4S)-4-Hydroxy-2,3,4,5-tetrahydrodipicolinate  (unknownCompartment1)
   Genes: WP_029223468.1
   Note: Included by getKEGGModelForOrganism (using HMMs)

6. R10891
   H2O + Tabtoxin <-> L-Threonine + Tabtoxinine-beta-lactam  (unknownCompartment1)
   Genes: WP_102297830.1 or WP_102296996.1
   Note: Included by getKEGGModelForOrganism (using HMMs)

7. rxn04475
   L-Tyrosine + 4-Hydroxyphenylglyoxylate <-> 3-(4-Hydroxyphenyl)pyruvate + L-4-Hydroxyphenylglycine  (unknownCompartment1)
   Genes: WP_102364400.1 or WP_198592862.1 or WP_102299810.1
   Note: Included by getKEGGModelForOrganism (using HMMs)

8. 4-hydroxyphenylpyruvate:oxygen oxidoreductase (decarboxylating)
   Oxygen + 3-(4-Hydroxyphenyl)pyruvate <-> CO2 + (S)-4-Hydroxymandelate  (unknownCompartment1)
   Genes: WP_017100488.1
   Note: Included by getKEGGModelForOrganism (using HMMs)

9. (S)-4-hydroxymandelate:oxygen 1-oxidoreductase
   Oxygen + (S)-4-Hydroxymandelate <-> Hydrogen peroxide + 4-Hydroxyphenylglyoxylate  (unknownCompartment1)
   Genes: WP_017083007.1
   Note: Included by getKEGGModelForOrganism (using HMMs)

Genes: WP_017106798.1, WP_102296368.1, WP_235800407.1, WP_080585220.1, WP_065584313.1, WP_004735272.1, WP_017106812.1, WP_102364400.1, WP_198592862.1, WP_102299810.1, WP_017100488.1, WP_017083007.1, WP_029223468.1, WP_102297830.1, WP_102296996.1

Subsystem: Monobactam biosynthesis